One subsystem of C_symbiosum (DriesClose/Validation-PaRMMoSaHN), a genome-scale metabolic model of an organism or community that the file does not name: 3 reactions and 13 genes.

1. Acetate:citrate-(pro-3S)-lyase(thiol-form) ligase (AMP-forming), EC 6.2.1.22
   ATP + Acetate + Citrate (pro-3S)-lyase (thiol form) -> PPi + H+ + AMP + Citrate (pro-3S)-lyase (acetyl form)  (cytosol)
   Genes: NOEMGP_01905

2. ATP:3'-dephospho-CoA 5-triphosphoribosyltransferase, EC 2.4.2.52, 2.7.8.25
   ATP + Dephospho-CoA <-> Adenine + 2'-(5''-triphosphoribosyl)-3'-dephospho-CoA  (cytosol)
   Genes: NOEMGP_02015

3. 1-hydroxyphenazine synthase, EC 2.8.3.10
   H+ + O2 + NADH + phenazine-1-carboxylic acid <-> H2O + CO2 + NAD + 1-hydroxyphenazine  (cytosol)
   Genes: ((NOEMGP_00455 or NOEMGP_02030 or NOEMGP_11000) and (NOEMGP_00485 or NOEMGP_02035 or NOEMGP_10995)) or NOEMGP_08315 or NOEMGP_09935 or NOEMGP_10630 or NOEMGP_10690 or NOEMGP_13935

Genes: NOEMGP_01905, NOEMGP_02015, NOEMGP_00455, NOEMGP_02030, NOEMGP_11000, NOEMGP_00485, NOEMGP_02035, NOEMGP_10995, NOEMGP_08315, NOEMGP_09935, NOEMGP_10630, NOEMGP_10690, NOEMGP_13935

Subsystem: citrate lyase activation